Aflatoxin biosynthesis in Gloeobacter violaceus (strain PCC 7421)
Subsystem of Path2Models BMID000000141633, a genome-scale metabolic model of Gloeobacter violaceus (strain PCC 7421). It holds 1 reaction and 4 genes.
The model assigns no subsystems; reactions are grouped by the KEGG pathway of their KEGG reaction, so a group may be only a fragment of its pathway. Arrows are two-way because the pipeline did not curate directions.

- H(+) + malonyl-CoA(5-) + ADP + phosphate ⇌ acetyl-CoA(4-) + ATP + bicarbonate in the intracellular. Acetyl-CoA:carbon-dioxide ligase (ADP-forming) (EC 6.4.1.2), encoded by gvip190 or gvip227 or gvip271 or gvip389. KEGG R00742.

Genes: gvip190, gvip227, gvip271, gvip389